Glycolysis / Gluconeogenesis in Lacticaseibacillus saniviri JCM 17471 = DSM 24301
Subsystem of Lactobacillus saniviri JCM 17471 = DSM 24301 (Tjmoutinho/Lactobacillus), a genome-scale metabolic model of Lacticaseibacillus saniviri JCM 17471 = DSM 24301. It holds 21 reactions and 29 genes.
The model file names no subsystems; reactions are grouped by the subsystem or pathway that their identifiers have in BiGG, VMH, KEGG or MetaCyc, so a group may be only a fragment of its pathway.

1. ITP:oxaloacetate carboxy-lyase (adding ITP; phosphoenolpyruvate-forming), EC 4.1.1.32
   Oxaloacetate + ITP <=> CO2 + Phosphoenolpyruvate + IDP  (cytosol)
   Genes: 1293598_._4_._peg_._910

2. ATP:pyruvate 2-O-phosphotransferase, EC 2.7.1.40
   ATP + Pyruvate <=> ADP + Phosphoenolpyruvate + H+  (cytosol)
   Genes: 1293598_._4_._peg_._1491 or 1293598_._4_._peg_._1954

3. 2-phospho-D-glycerate hydro-lyase (phosphoenolpyruvate-forming), EC 4.2.1.11
   2-Phospho-D-glycerate <=> H2O + Phosphoenolpyruvate  (cytosol)
   Genes: 1293598_._4_._peg_._1101

4. Salicin 6-phosphate glucohydrolase, EC 3.2.1.86
   H2O + Salicin-6P => beta-D-Glucose 6-phosphate + Saligenin  (cytosol)
   Genes: (1293598_._4_._peg_._1772 or 1293598_._4_._peg_._671 or 1293598_._4_._peg_._676 or 1293598_._4_._peg_._775 or 1293598_._4_._peg_._81) or (1293598_._4_._peg_._1772 or 1293598_._4_._peg_._671 or 1293598_._4_._peg_._676 or 1293598_._4_._peg_._775 or 1293598_._4_._peg_._81)

5. beta-D-Glucose 6-phosphate ketol-isomerase, EC 5.3.1.9
   beta-D-Glucose 6-phosphate <=> D-fructose-6-phosphate  (cytosol)
   Genes: 1293598_._4_._peg_._1036 or 1293598_._4_._peg_._140 or 1293598_._4_._peg_._1966

6. ATP:beta-D-glucose 6-phosphotransferase, EC 2.7.1.1, 2.7.1.2
   ATP + beta-D-Glucose <=> ADP + H+ + beta-D-Glucose 6-phosphate  (cytosol)
   Genes: 1293598_._4_._peg_._878

7. alpha-D-Glucose 6-phosphate ketol-isomerase, EC 5.1.3.15, 5.3.1.9
   D-glucose-6-phosphate <=> beta-D-Glucose 6-phosphate  (cytosol)
   Genes: 1293598_._4_._peg_._1036 or 1293598_._4_._peg_._140 or 1293598_._4_._peg_._1966

8. D-Glyceraldehyde-3-phosphate:NAD+ oxidoreductase(phosphorylating), EC 1.2.1.12, 1.2.1.59
   NAD + Phosphate + Glyceraldehyde3-phosphate <=> NADH + H+ + 1,3-Bisphospho-D-glycerate  (cytosol)
   Genes: 1293598_._4_._peg_._1104

9. ATP:3-phospho-D-glycerate 1-phosphotransferase, EC 2.7.2.3
   ATP + 3-Phosphoglycerate <=> ADP + 1,3-Bisphospho-D-glycerate  (cytosol)
   Genes: 1293598_._4_._peg_._1103

10. 3-phospho-D-glycerate 1,2-phosphomutase, EC 5.4.2.1, 5.4.2.4
   H+ + 1,3-Bisphospho-D-glycerate <=> DPG  (cytosol)
   Genes: 1293598_._4_._peg_._779

11. GTP:oxaloacetate carboxy-lyase (adding GTP;phosphoenolpyruvate-forming), EC 4.1.1.32
   Oxaloacetate + GTP => CO2 + GDP + Phosphoenolpyruvate  (cytosol)
   Genes: 1293598_._4_._peg_._910

12. (S)-Lactate:NAD+ oxidoreductase, EC 1.1.1.27
   NAD + L-Lactate <=> NADH + Pyruvate + H+  (cytosol)
   Genes: (1293598_._4_._peg_._1290 or 1293598_._4_._peg_._401) or (1293598_._4_._peg_._1290 or 1293598_._4_._peg_._401)

13. pyruvate:thiamin diphosphate acetaldehydetransferase (decarboxylating), EC 1.2.4.1, 2.2.1.6, 4.1.1.1
   Pyruvate + TPP + H+ => CO2 + 2-Hydroxyethyl-ThPP  (cytosol)
   Genes: 1293598_._4_._peg_._1799 or (1293598_._4_._peg_._1541 and 1293598_._4_._peg_._1542)

14. 2-(alpha-Hydroxyethyl)thiamine diphosphate:lipoamide, EC 1.2.4.1
   Lipoamide + 2-Hydroxyethyl-ThPP <=> TPP + S-Acetyldihydrolipoamide  (cytosol)
   Genes: 1293598_._4_._peg_._1541 and 1293598_._4_._peg_._1542

15. acetyl-CoA:enzyme N6-(dihydrolipoyl)lysine S-acetyltransferase, EC 2.3.1.12
   Acetyl-CoA + Dihydrolipoamide <=> CoA + S-Acetyldihydrolipoamide  (cytosol)
   Genes: 1293598_._4_._peg_._1540

16. D-glyceraldehyde-3-phosphate aldose-ketose-isomerase, EC 5.3.1.1
   Glyceraldehyde3-phosphate <=> Glycerone-phosphate  (cytosol)
   Genes: 1293598_._4_._peg_._1102

17. D-Glucose-1-phosphate:D-glucose-1-phosphate 6-phosphotransferase, EC 2.7.1.41
   2 H+ + 2 Glucose-1-phosphate <=> D-Glucose + alpha-D-glucose-1,6-biphosphate  (cytosol)
   Genes: 1293598_._4_._peg_._2438

18. Arbutin 6-phosphate glucohydrolase, EC 3.2.1.86
   H2O + Arbutin-6P => Quinol + beta-D-Glucose 6-phosphate  (cytosol)
   Genes: (1293598_._4_._peg_._1772 or 1293598_._4_._peg_._671 or 1293598_._4_._peg_._676 or 1293598_._4_._peg_._775 or 1293598_._4_._peg_._81) or (1293598_._4_._peg_._1772 or 1293598_._4_._peg_._671 or 1293598_._4_._peg_._676 or 1293598_._4_._peg_._775 or 1293598_._4_._peg_._81)

19. 2-Phospho-D-glycerate 2,3-phosphomutase, EC 5.4.2.1, 5.4.2.11, 5.4.2.12
   2-Phospho-D-glycerate <=> 3-Phosphoglycerate  (cytosol)
   Genes: 1293598_._4_._peg_._1942 or 1293598_._4_._peg_._224 or 1293598_._4_._peg_._241

20. Ethanol:NAD+ oxidoreductase, EC 1.1.1.1, 1.1.1.71
   NAD + Ethanol <=> NADH + H+ + Acetaldehyde  (cytosol)
   Genes: 1293598_._4_._peg_._1844 or 1293598_._4_._peg_._1844

21. alpha-D-Glucose 1-phosphate 1,6-phosphomutase, EC 5.4.2.2, 5.4.2.5
   Glucose-1-phosphate <=> D-glucose-6-phosphate  (cytosol)
   Genes: 1293598_._4_._peg_._1933

Genes: 1293598_._4_._peg_._1541, 1293598_._4_._peg_._1542, 1293598_._4_._peg_._910, 1293598_._4_._peg_._1491, 1293598_._4_._peg_._1954, 1293598_._4_._peg_._1772, 1293598_._4_._peg_._671, 1293598_._4_._peg_._676, 1293598_._4_._peg_._775, 1293598_._4_._peg_._81, 1293598_._4_._peg_._1104, 1293598_._4_._peg_._1036, 1293598_._4_._peg_._140, 1293598_._4_._peg_._1966, 1293598_._4_._peg_._1290, 1293598_._4_._peg_._401, 1293598_._4_._peg_._1102, 1293598_._4_._peg_._1540, 1293598_._4_._peg_._878, 1293598_._4_._peg_._2438, 1293598_._4_._peg_._1103, 1293598_._4_._peg_._1942, 1293598_._4_._peg_._224, 1293598_._4_._peg_._241, 1293598_._4_._peg_._1844, 1293598_._4_._peg_._1799, 1293598_._4_._peg_._1101, 1293598_._4_._peg_._779, 1293598_._4_._peg_._1933